One subsystem of Path2Models BMID000000142601, a genome-scale metabolic model of Burkholderia pseudomallei BPC006: 16 reactions and 27 genes.
The model assigns no subsystems; reactions are grouped by the KEGG pathway of their KEGG reaction, so a group may be only a fragment of its pathway. Arrows are two-way because the pipeline did not curate directions.

reaction | equation | compartment | EC | gene rule | PMID
6-phospho-D-gluconate:NADP+ 2-oxidoreductase (decarboxylating) | CO(2) + D-ribulose 5-phosphate(2-) + NADPH ⇌ 6-phosphonatooxy-D-gluconate + NADP(+) | intracellular | 1.1.1.-, 1.1.1.44 | BPC006_II2344 | -
D-glucose-6-phosphate:NADP+ 1-oxidoreductase | H(+) + 6-O-phosphono-D-glucono-1,5-lactone + NADPH ⇌ NADP(+) + beta-D-glucose 6-phosphate(2-) | intracellular | 1.1.1.49 | BPC006_I3094 | -
Isocitrate:NADP+ oxidoreductase (decarboxylating) | CO(2) + 2-oxoglutarate + NADPH ⇌ NADP(+) + isocitrate(3-) | intracellular | 1.1.1.42 | BPC006_I0946 | -
glutathione:NADP+ oxidoreductase | H(+) + glutathione disulfide(2-) + NADPH ⇌ NADP(+) + 2 glutathione | intracellular | 1.6.4.2, 1.8.1.7 | BPC006_I0299 | -
glutathione:hydrogen-peroxide oxidoreductase | hydrogen peroxide + 2 glutathione ⇌ glutathione disulfide(2-) + 2 H2O | intracellular | 1.11.1.9 | BPC006_I2554 | -
gamma-L-glutamyl-L-cysteine:glycine ligase (ADP-forming) | H(+) + glutathione + ADP + phosphate ⇌ glycine + ATP + L-gamma-glutamyl-L-cysteinate(1-) | intracellular | 6.3.2.3 | BPC006_I0475 | -
L-glutamate:L-cysteine gamma-ligase (ADP-forming) | H(+) + L-gamma-glutamyl-L-cysteinate(1-) + ADP + phosphate ⇌ ATP + L-cysteine zwitterion + L-glutamate | intracellular | 6.3.2.2 | BPC006_I0120 or BPC006_I0474 | -
L-cysteinylglycine dipeptidase | H2O + L-cysteinylglycine ⇌ glycine + L-cysteine zwitterion | intracellular | 3.4.11.1, 3.4.11.2, 3.4.11.23, 3.4.13.-, 3.4.13.18, 3.4.13.3 | BPC006_I3018 or BPC006_I3693 or BPC006_I1012 | -
R04951 | H2O + R-S-Cysteinylglycine ⇌ S-alkyl-L-cysteine + glycine | intracellular | 3.4.11.1, 3.4.11.2, 3.4.11.23, 3.4.13.- | BPC006_I3018 or BPC006_I3693 or BPC006_I1012 | -
(5-Glutamyl)-peptide:amino-acid 5-glutamyltransferase | H2O + R-S-Glutathione ⇌ H(+) + R-S-Cysteinylglycine + L-glutamate | intracellular | 2.3.2.2 | BPC006_I0453 or BPC006_I0731 or BPC006_II1725 | -
glutathione gamma-glutamylaminopeptidase | H2O + glutathione ⇌ L-cysteinylglycine + L-glutamate | intracellular | 2.3.2.2, 3.4.11.4, 3.4.19.13 | BPC006_I0453 or BPC006_I0731 or BPC006_II1725 | -
glutathione:L-amino-acid 5-glutamyltransferase | H(+) + an L-amino acid + glutathione ⇌ 5-L-glutamyl amino acid + L-cysteinylglycine | intracellular | 2.3.2.2 | BPC006_I0453 or BPC006_I0731 or BPC006_II1725 | -
RX:glutathione R-transferase | hexyl group + R-S-Glutathione ⇌ glutathione + RX | intracellular | 2.5.1.18 | BPC006_I0256 or BPC006_I1371 or BPC006_I2031 or BPC006_I2818 or BPC006_I3443 or BPC006_I3459 or BPC006_I3460 or BPC006_II0016 or BPC006_II0905 or BPC006_II1851 or BPC006_II2632 | -
S-adenosylmethioninamine:spermidine 3-aminopropyltransferase | H(+) + 5'-S-methyl-5'-thioadenosine + spermine(4+) ⇌ spermidine(3+) + S-adenosylmethioninaminium | intracellular | 2.5.1.16, 2.5.1.22 | BPC006_I3517 or BPC006_II1538 | -
S-adenosylmethioninamine:putrescine 3-aminopropyltransferase | H(+) + spermidine(3+) + 5'-S-methyl-5'-thioadenosine ⇌ putrescine + S-adenosylmethioninaminium | intracellular | 2.5.1.16 | BPC006_I3517 or BPC006_II1538 | -
S-adenosylmethioninamine:cadaverine 3-aminopropyltransferase | H(+) + 5'-S-methyl-5'-thioadenosine + aminopropylcadaverine ⇌ S-adenosylmethioninaminium + cadaverine | intracellular | 2.5.1.16 | BPC006_I3517 or BPC006_II1538 | -

Subsystem: Glutathione metabolism